Path2Models BMID000000141681: Nitrogen metabolism
Organism: Thermoanaerobacterium xylanolyticum (strain ATCC 49914 / DSM 7097 / LX-11)
11 reactions and 10 genes.
The model assigns no subsystems; reactions are grouped by the KEGG pathway of their KEGG reaction, so a group may be only a fragment of its pathway. Arrows are two-way because the pipeline did not curate directions.

reaction | equation | compartment | EC | gene rule | PMID
MNXR32767_i: L-Glutamate:ammonia ligase (ADP-forming) | H(+) + L-glutamine zwitterion + ADP + phosphate <=> NH4(+) + ATP + L-glutamate | intracellular | 6.3.1.2 | Thexy_1486 or Thexy_1653 | -
MNXR31609_i: L-Glutamate:NADP+ oxidoreductase (transaminating) | H(+) + 2-oxoglutarate + L-glutamine zwitterion + NADPH <=> NADP(+) + 2 L-glutamate | intracellular | 1.4.1.13 | Thexy_1543 or Thexy_0848 or Thexy_1256 or Thexy_1625 or Thexy_1014 | -
MNXR31608_i: L-glutamate:NAD+ oxidoreductase (transaminating) | H(+) + NADH(2-) + 2-oxoglutarate + L-glutamine zwitterion <=> NAD(+) + 2 L-glutamate | intracellular | 1.4.1.14 | Thexy_1543 or Thexy_0848 or Thexy_1256 or Thexy_1625 or Thexy_1014 | -
MNXR32818_i: L-glutamate:NAD+ oxidoreductase (deaminating) | H2O + NAD(+) + L-glutamate <=> H(+) + NADH(2-) + NH4(+) + 2-oxoglutarate | intracellular | 1.4.1.2, 1.4.1.3, 1.4.1.4 | Thexy_1625 or Thexy_0848 or Thexy_1256 or Thexy_1543 | -
MNXR33333_i: L-Glutamate:NADP+ oxidoreductase (deaminating) | H2O + NADP(+) + L-glutamate <=> H(+) + NH4(+) + 2-oxoglutarate + NADPH | intracellular | 1.4.1.13, 1.4.1.2, 1.4.1.3, 1.4.1.4 | Thexy_0848 or Thexy_1256 or Thexy_1543 or Thexy_1625 | -
MNXR55793_i: NIRBD-RXN.c | 5 H(+) + 3 NADH(2-) + nitrite <=> NH4(+) + 2 H2O + 3 NAD(+) | intracellular | 1.6.6.-, 1.7.1.4 | Thexy_1692 | -
MNXR55794_i: Nitrite reductase (NAD(P)H) | 5 H(+) + nitrite + 3 NADPH <=> NH4(+) + 2 H2O + 3 NADP(+) | intracellular | 1.7.1.4 | Thexy_1692 | -
MNXR6370_i: Carbon-dioxide:ammonia ligase (ADP-forming,carbamate-phosphorylating) | 3 H(+) + carbamoyl phosphate(2-) + 2 ADP + phosphate <=> CO(2) + NH4(+) + H2O + 2 ATP | intracellular | 6.3.4.16 | Thexy_0176 or Thexy_0667 | -
MNXR56716_i: Ammonia:ferredoxin oxidoreductase | 7 H(+) + nitrite + 6 reduced ferredoxin <=> NH4(+) + 6 oxidized ferredoxin + 2 H2O | intracellular | 1.7.7.1 | Thexy_1692 | -
MNXR16264_i: ammonia:ferricytochrome-c oxidoreductase | 6 H(+) + nitrite + 6 ferrocytochrome c <=> NH4(+) + 2 H2O + 6 ferricytochrome c | intracellular | 1.7.2.2 | Thexy_1692 | -
MNXR5992_i: ATP:carbamate phosphotransferase | ATP + carbamate <=> carbamoyl phosphate(2-) + ADP | intracellular | 2.7.2.2, 6.3.4.16 | Thexy_0176 or Thexy_0667 | -

Genes: Thexy_1543, Thexy_0848, Thexy_1256, Thexy_1625, Thexy_1014, Thexy_1486, Thexy_1653, Thexy_1692, Thexy_0176, Thexy_0667